KBase model GCF_000007925.1: Lipopolysaccharide Biosynthesis / Recycling
Organism: Prochlorococcus marinus subsp. marinus str. CCMP1375
10 reactions.
The model file names no subsystems; reactions are grouped by the subsystem or pathway that their identifiers have in BiGG, VMH, KEGG or MetaCyc, so a group may be only a fragment of its pathway.

1. LPS heptose kinase I (LPS core synthesis)
   ATP + heptosyl-heptosyl-kdo2-lipidA -> ADP + 4 H+ + phospho-heptosyl-heptosyl-kdo2-lipidA  (cytosol)

2. heptosyltransferase III (LPS core synthesis)
   ADP-L-glycero-D-manno-heptose + phospho-heptosyl-heptosyl-kdo2-lipidA -> ADP + heptosyl-phospho-heptosyl-heptosyl-kdo2-lipidA  (cytosol)

3. LPS heptose kinase II (LPS core synthesis)
   ATP + heptosyl-phospho-heptosyl-heptosyl-kdo2-lipidA -> ADP + H+ + phospho-heptosyl-phospho-heptosyl-heptosyl-kdo2-lipidA  (cytosol)

4. 3-deoxy-D-manno-octulosonic acid transferase III (LPS core biosynthesis)
   CMP-KDO + phospho-heptosyl-phospho-heptosyl-heptosyl-kdo2-lipidA -> CMP + H+ + kdo-phospho-heptosyl-phospho-heptosyl-heptosyl-kdo2-lipidA  (cytosol)

5. rhamnosyltransferase I (LPS core biosynthesis)
   4 H+ + dTDP-rhamnose + kdo-phospho-heptosyl-phospho-heptosyl-heptosyl-kdo2-lipidA -> dTDP + inner core oligosaccharide lipid A  (cytosol)

6. glucosyltransferase I (LPS core synthesis)
   UDP-glucose + inner core oligosaccharide lipid A -> UDP + 4 H+ + glucosyl-inner core oligosaccharide lipid A  (cytosol)

7. galactosyltransferase I (LPS core synthesis)
   UDP-glucose + glucosyl-inner core oligosaccharide lipid A -> UDP + galactosyl-glucosyl-inner core oligosaccharide lipid A  (cytosol)

8. glucosyltransferase II (LPS core synthesis)
   UDP-glucose + galactosyl-glucosyl-inner core oligosaccharide lipid A -> UDP + glucosyl-galactosyl-glucosyl-inner core oligosaccharide lipid A  (cytosol)

9. glucosyltransferase III (LPS core synthesis)
   UDP-glucose + glucosyl-galactosyl-glucosyl-inner core oligosaccharide lipid A -> UDP + glucosyl-glucosyl-galactosyl-glucosyl-inner core oligosaccharide lipid A  (cytosol)

10. heptosyltransferase IV (LPS core synthesis)
   ADP-L-glycero-D-manno-heptose + glucosyl-glucosyl-galactosyl-glucosyl-inner core oligosaccharide lipid A -> ADP + core oligosaccharide lipid A  (cytosol)